One subsystem of 225992.5 (emmamglass/ProbioticsAndWomensHealth), a genome-scale metabolic model of Comamonas kerstersii: 6 reactions and 7 genes.
The model file names no subsystems; reactions are grouped by the subsystem or pathway that their identifiers have in BiGG, VMH, KEGG or MetaCyc, so a group may be only a fragment of its pathway.
Gene identifiers with a prefix, such as cke:B5M06_07395, appear to be sequence matches in KEGG and can belong to other species.

- ATP + Acetate <-> Acetylphosphate + ADP in the cytosol. Acetate Kinase (Ec:2.7.2.1) (EC 2.7.2.15), encoded by cke:B5M06_07395 or achr:C2U31_11105.
- Phosphate + Acetyl-CoA <-> CoA + Acetylphosphate in the cytosol. Acetyl-Coa:Phosphate Acetyltransferase (EC 2.3.1.8), encoded by cke:B5M06_07390.
- H+ + 3-Sulfinoalanine -> Hypotaurine + CO2 in the cytosol. 3-Sulfino-L-alanine carboxy-lyase (EC 4.1.1.15, 4.1.1.29), encoded by cke:B5M06_08820.
- H+ + L-Cysteate -> CO2 + Taurine in the cytosol. 3-Sulfo-L-Alanine Carboxy-Lyase (Taurine-Forming) (EC 4.1.1.-, 4.1.1.15, 4.1.1.29), encoded by cke:B5M06_08820.
- Taurine + (5-L-Glutamyl)-peptide <-> 5-Glutamyl-taurine + Peptide in the cytosol. (5-L-Glutamyl)-Peptide:Taurine 5-Glutamyltransferase (EC 2.3.2.2), encoded by hpaz:K756_11830 or cke:B5M06_01205.
- O2 + 2-Oxoglutarate + Taurine -> Aminoacetaldehyde + CO2 + Succinate + Sulfite in the cytosol. Taurine, 2-oxoglutarate:O2 oxidoreductase (sulfite-forming) (EC 1.14.11.17), encoded by cke:B5M06_07215.

Subsystem: Taurine and hypotaurine metabolism